One subsystem of Lactobacillus johnsonii strain UMNLJ95 (Tjmoutinho/Lactobacillus), a genome-scale metabolic model of Lactobacillus johnsonii: 13 reactions and 14 genes.
The model file names no subsystems; reactions are grouped by the subsystem or pathway that their identifiers have in BiGG, VMH, KEGG or MetaCyc, so a group may be only a fragment of its pathway.

reaction | equation | compartment | EC | gene rule | PMID
ATP:D-ribose 5-phosphotransferase | ATP + D-Ribose <-> ADP + H+ + ribose-5-phosphate | cytosol | 2.7.1.15 | 33959_._340_._peg_._1637 | -
ATP:D-ribose-5-phosphate diphosphotransferase | ATP + ribose-5-phosphate <-> AMP + H+ + PRPP | cytosol | 2.7.6.1 | 33959_._340_._peg_._1055 or 33959_._340_._peg_._630 | -
D-Ribose 1,5-phosphomutase | Ribose 1-phosphate <-> ribose-5-phosphate | cytosol | 5.4.2.2, 5.4.2.7 | 33959_._340_._peg_._1050 | -
ATP:2-dehydro-3-deoxy-D-gluconate 6-phosphotransferase | ATP + 2-keto-3-deoxygluconate <-> ADP + H+ + 2-Keto-3-deoxy-6-phosphogluconate | cytosol | 2.7.1.178, 2.7.1.45 | 33959_._340_._peg_._466 | -
ATP:(R)-glycerate 2-phosphotransferase | ATP + Glycerate <-> ADP + H+ + 2-Phospho-D-glycerate | cytosol | 2.7.1.-, 2.7.1.165, 2.7.1.31 | 33959_._340_._peg_._1314 | -
2-deoxy-D-ribose-5-phosphate acetaldehyde-lyase (D-glyceraldehyde-3-phosphate-forming) | deoxyribose-5-phosphate <-> Acetaldehyde + Glyceraldehyde3-phosphate | cytosol | 4.1.2.4 | 33959_._340_._peg_._1649 or 33959_._340_._peg_._1650 | -
Deoxyribokinase | ADP + H+ + deoxyribose-5-phosphate <-> ATP + Thyminose | cytosol | 2.7.1.15 | 33959_._340_._peg_._1637 | -
ATP:D-Gluconate 6-phosphotransferase | ATP + GLCN <-> ADP + H+ + 6-Phospho-D-gluconate | cytosol | 2.7.1.12 | 33959_._340_._peg_._690 or 33959_._340_._peg_._690 | -
6-Phospho-D-gluconate:NADP+ 2-oxidoreductase (decarboxylating) | NADP + 6-Phospho-D-gluconate -> NADPH + CO2 + D-Ribulose5-phosphate | cytosol | 1.1.1.351, 1.1.1.44 | 33959_._340_._peg_._1402 | -
D-Ribulose-5-phosphate 3-epimerase | D-Ribulose5-phosphate <-> D-Xylulose5-phosphate | cytosol | 5.1.3.1 | 33959_._340_._peg_._1284 | -
D-Xylulose 5-phosphate D-glyceraldehyde-3-phosphate-lyase (adding phosphate; acetyl-phosphate-forming) | Phosphate + D-Xylulose5-phosphate -> H2O + Glyceraldehyde3-phosphate + Acetylphosphate | cytosol | 4.1.2.22, 4.1.2.9 | 33959_._340_._peg_._738 | -
beta-D-Glucose-6-phosphate:NADP+ 1-oxoreductase | NADP + beta-D-Glucose 6-phosphate <-> NADPH + H+ + 6-phospho-D-glucono-1-5-lactone | cytosol | 1.1.1.49 | 33959_._340_._peg_._528 | -
6-Phospho-D-glucono-1,5-lactone lactonohydrolase | H2O + 6-phospho-D-glucono-1-5-lactone -> H+ + 6-Phospho-D-gluconate | cytosol | 3.1.1.31 | 33959_._340_._peg_._1891 | -

Genes: 33959_._340_._peg_._1637, 33959_._340_._peg_._466, 33959_._340_._peg_._1284, 33959_._340_._peg_._1314, 33959_._340_._peg_._1891, 33959_._340_._peg_._1649, 33959_._340_._peg_._1650, 33959_._340_._peg_._1055, 33959_._340_._peg_._630, 33959_._340_._peg_._1402, 33959_._340_._peg_._738, 33959_._340_._peg_._690, 33959_._340_._peg_._528, 33959_._340_._peg_._1050

Subsystem: Pentose phosphate pathway